A KEGG organism pathway
Organism: Kangiella profundi (Prokaryotes > Bacteria > other Gammaproteobacteria > Kangiella)
Genes are placed on KEGG's reference pathway by orthology. The organism may not use every step.

Reactions:
* Nitrite => Nitric oxide. Nitric oxide + H2O + Ferricytochrome c <=> Nitrite + Ferrocytochrome c + H+ (R00783, EC 1.7.2.1). Catalysed by nitrite reductase (NO-forming): nirK (CW740_09545); nitrite reductase (NO-forming) / hydroxylamine reductase: CW740_09800.
* Nitrite => Nitric oxide. Nitric oxide + H2O + Oxidized azurin <=> Nitrite + Reduced azurin + H+ (R00785, EC 1.7.2.1). Catalysed by nitrite reductase (NO-forming): nirK; nitrite reductase (NO-forming) / hydroxylamine reductase: CW740_09800.
* Nitric oxide => Nitrous oxide. 2 Nitric oxide + 2 Ferrocytochrome c + 2 H+ <=> Nitrous oxide + 2 Ferricytochrome c + H2O (R00294, EC 1.7.2.5). Catalysed by nitric oxide reductase subunit B: CW740_09615.

Name of this pathway: Nitrogen cycle - Kangiella profundi
KEGG pathway kpd01310
Class: Pathway map

This map is essentially the same as map00910 Nitrogen metabolism, but an emphasis here is how chemical compounds are transformed as a biogeochemical cycle and how different microorganisms are involved in specific transformation processes represented by KEGG module M numbers. They include: nitrogen fixation of converting atmospheric nitrogen to ammonia by diazotrophs, such as Rhizobium and Klebsiella, nitrification or oxidation of ammonia to nitrite and nitrate by denitrifying bacteria, such as Nitrosospira, denitrification or reduction of nitrate ultimately to molecular nitrogen by denitrifying bacteria, such as Pseudomonas, dissimilatory nitrate reduction from nitrate to ammonia by many bacteria including Enterobacteria, and annamox or anaerobic ammonium oxidation for conversion of nitrite and ammonium ion directly to molecular nitrogen by certain Planctomycetota. In the nitrogen cycle, eukaryotes are involved only in the energy-consuming assimilatory nitrate reduction. More details of organism groups responsible for each transformation step can be viewed from Taxonomy mapping.
